Mpul_smetana (saranicolesousa/S4WC): Reactions with no subsystem (part 1 of 3)
Organism: an organism or community that the file does not name
479 reactions and 142 genes.

reaction | equation | compartment | EC | gene rule | PMID
UF00017_C: alcohol dehydrogenase (isobutanol) (1.1.1.1) | 2-methylpropanal + H+ + NADPH(4-) => isobutanol + NADP(3-) | cytosol | 1.1.1.1 | QBM89899.1 or QBM89762.1 | -
UF00350_C: (1.14.13.-) 1 1 1 1 1 0 1 0 1 1 0 1 0 1 1 0 1 0 1 1 0 1 0 1 1 | (2-hydroxyphenyl)acetate + H+ + NADPH(4-) + dioxygen => water + homogentisate + NADP(3-) | cytosol | 1.14.13.- | - | -
UF00370_M: (1.14.13.-) | 2-hexaprenyl-6-methoxyphenol + dioxygen => 2-Hexaprenyl-6-methoxy-1,4-benzoquinone + water | mitochondrion | 1.14.13.- | - | -
UF00541_C: Carbon-monoxide:oxygen oxidoreductase (1.2.2.4) | carbon monoxide + water + dioxygen => carbon dioxide + hydrogen peroxide | cytosol | 1.2.2.4 | - | -
UF00558_C: acyl-[acyl-carrier protein]:NADP+ oxidoreductase (1.3.1.10) | (2E)-glutarate-methylester-[acp] + NADPH(4-) + H+ => glutarate-methylester-[acp] + NADP(3-) | cytosol | 1.3.1.10 | - | -
UF01030_C: beta-ketoacyl-[acyl-carrier-protein] synthase I (2.3.1.41) | glutarate-methylester-[acp] + malonyl-[acp] => 3-ketopimelate-methylester-[acp] + holo-[acp] + carbon dioxide | cytosol | 2.3.1.41, 2.3.1.85, 2.3.1.86, 2.3.1.179, 2.3.1.- | QBM87649.1 or QBM86190.1 | -
UF00559_C: acyl-[acyl-carrier protein]:NADP+ oxidoreductase (1.3.1.10) | (2E)-pimelate-methylester-[acp] + NADPH(4-) + H+ => pimelate-methylester-[acp] + NADP(3-) | cytosol | 1.3.1.10 | - | -
UF00569_C: enoyl-[acyl-carrier-protein] reductase (NADPH) (1.3.1.10|1.3.1.39|1.3.1.104) | NADPH(4-) + (2E)-dodecenoyl-[acp] => H+ + NADP(3-) + dodecanoyl-[acp] | cytosol | 1.3.1.10, 1.3.1.39, 1.3.1.104 | QBM87197.1 | -
UF00570_C: enoyl-[acyl-carrier-protein] reductase (NADPH) (1.3.1.10|1.3.1.39|1.3.1.104) | NADPH(4-) + (2E)-hexadecenoyl-[acp] => H+ + NADP(3-) + palmitoyl-[acp] | cytosol | 1.3.1.10, 1.3.1.39, 1.3.1.104 | QBM87197.1 | -
UF01023_C: beta-ketoacyl synthetase (2.3.1.41) | palmitoyl-[acp] + malonyl-[acp] => 3-oxo-stearoyl-[acp] + holo-[acp] + carbon dioxide + H+ | cytosol | 2.3.1.41, 2.3.1.85, 2.3.1.86, 2.3.1.179, 2.3.1.- | QBM87649.1 or QBM86190.1 | -
UF00571_C: enoyl-[acyl-carrier-protein] reductase (NADPH) (1.3.1.10|1.3.1.39|1.3.1.104) | NADPH(4-) + (2E)-octadecenoyl-[acp] => H+ + NADP(3-) + stearoyl-[acp] | cytosol | 1.3.1.10, 1.3.1.39, 1.3.1.104 | QBM87197.1 | -
UF00572_C: enoyl-[acyl-carrier-protein] reductase (NADPH) (1.3.1.10|1.3.1.39|1.3.1.104) | NADPH(4-) + (2E)-tetradecenoyl-[acp] => H+ + NADP(3-) + tetradecanoyl-[acp] | cytosol | 1.3.1.10, 1.3.1.39, 1.3.1.104 | QBM87197.1 | -
UF00574_C: enoyl-[acyl-carrier-protein] reductase (NADPH) (1.3.1.10|1.3.1.39|1.3.1.104) | NADPH(4-) + (2E)-hexenoyl-[acp] => H+ + hexanoyl-[acp] + NADP(3-) | cytosol | 1.3.1.10, 1.3.1.39, 1.3.1.104 | QBM87197.1 | -
UF01028_C: beta-ketoacyl synthetase (2.3.1.41) | hexanoyl-[acp] + malonyl-[acp] + H+ => 3-oxo-octanoyl-[acp] + holo-[acp] + carbon dioxide | cytosol | 2.3.1.41, 2.3.1.85, 2.3.1.86, 2.3.1.179, 2.3.1.- | QBM87649.1 or QBM86190.1 | -
UF00575_C: enoyl-[acyl-carrier-protein] reductase (NADPH) (1.3.1.10|1.3.1.39|1.3.1.104) | NADPH(4-) + (2E)-octenoyl-[acp] => H+ + NADP(3-) + octanoyl-[acp] | cytosol | 1.3.1.10, 1.3.1.39, 1.3.1.104 | QBM87197.1 | -
UF01025_C: beta-ketoacyl synthetase (2.3.1.41)_0_0_0_0_1_0_0_0_0_1_0_0_0_0_1_0_0_0_0_1_0_0_0_0_1 | octanoyl-[acp] + malonyl-[acp] + H+ => 3-oxo-decanoyl-[acp] + holo-[acp] + carbon dioxide | cytosol | 2.3.1.41, 2.3.1.85, 2.3.1.86, 2.3.1.179, 2.3.1.- | QBM87649.1 or QBM86190.1 | -
UF00576_C: enoyl-[acyl-carrier-protein] reductase (NADPH) (1.3.1.10|1.3.1.39|1.3.1.104) | (2E)-butenoyl-[acp] + NADPH(4-) => butyryl-[acp] + H+ + NADP(3-) | cytosol | 1.3.1.10, 1.3.1.39, 1.3.1.104 | QBM87197.1 | -
UF00617_X: acyl-CoA oxidase (1.3.3.6) | (7Z,10Z,13Z)-hexadecatrienoyl-CoA + dioxygen => (2E,7Z,10Z,13Z)-hexadecatetraenoyl-CoA + hydrogen peroxide + 2 H+ | peroxisome | 1.3.3.6 | QBM89918.1 | -
UF00618_X: acyl-CoA oxidase (1.3.3.6) | (5Z,8Z,11Z)-tetradecatrienoyl-CoA + dioxygen => (2E,5Z,8Z,11Z)-tetradecatetraenoyl-CoA + hydrogen peroxide + 2 H+ | peroxisome | 1.3.3.6 | QBM89918.1 | -
UF00619_X: acyl-CoA oxidase (1.3.3.6) | (4Z,7Z)-decadienoyl-CoA + dioxygen => (2E,4Z,7Z)-decatrienoyl-CoA + hydrogen peroxide + 2 H+ | peroxisome | 1.3.3.6 | QBM89918.1 | -
UF00588_X: 2.4-dienoyl-CoA reductase (NADPH) (1.3.1.34) | (2E,4Z,7Z)-decatrienoyl-CoA + NADPH(4-) + H+ => (3E,7Z)-decadienoyl-CoA + NADP(3-) | peroxisome | 1.3.1.34 | QBM87462.1 | -
UF00503_x: Acetaldehyde:NADP+ oxidoreductase(1.2.1.4|1.2.1.5|1.2.1.-) | acetaldehyde + water + NADP(3-) => acetate + 2 H+ + NADPH(4-) | peroxisome | - | QBM88029.1 | -
UF02268_x: Acetate:CoA ligase (AMP-forming) (6.2.1.1) | acetate + ATP(4-) + coenzyme A(4-) => acetyl-CoA(4-) + AMP(2-) + diphosphate(3-) | peroxisome | - | QBM91038.1 | -
UF01044_X: Acetyl-CoA:carnitine O-acetyltransferase (2.3.1.7) | acetyl-CoA(4-) + L-carnitine <=> O-acetyl-L-carnitine + coenzyme A(4-) | peroxisome | 2.3.1.7 | QBM88828.1 | -
UF02315_X: long-chain-fatty-acid:CoA ligase (AMP-forming) (6.2.1.3) | ATP(4-) + coenzyme A(4-) + (3Z)-octenoate => AMP(2-) + (3Z)-octenoyl-CoA + diphosphate(3-) | peroxisome | 6.2.1.3 | QBM86965.1 | -
UF02322_X: long-chain-fatty-acid:CoA ligase (AMP-forming) (6.2.1.3) | ATP(4-) + coenzyme A(4-) + (9Z,12Z,15Z)-alpha-linolenate + 2 H+ => AMP(2-) + (9Z,12Z,15Z)-alpha-linolenoyl-CoA + diphosphate(3-) | peroxisome | 6.2.1.3 | QBM86965.1 | -
UF00616_X: acyl-CoA oxidase (1.3.3.6) | dioxygen + (9Z,12Z,15Z)-alpha-linolenoyl-CoA => (2E,9Z,12Z,15Z)-alpha-linolenoyl-CoA + hydrogen peroxide | peroxisome | 1.3.3.6 | QBM89918.1 | -
UF02325_X: long-chain-fatty-acid:CoA ligase (AMP-forming) (6.2.1.3) | ATP(4-) + coenzyme A(4-) + (9Z,12Z)-linoleate => AMP(2-) + (9Z,12Z)-linoleoyl-CoA + diphosphate(3-) | peroxisome | 6.2.1.3 | QBM86965.1 | -
UF00621_X: acyl-CoA oxidase (1.3.3.6) | dioxygen + (9Z,12Z)-linoleoyl-CoA => (2E,9Z,12Z)-linoleoyl-CoA + hydrogen peroxide + 2 H+ | peroxisome | 1.3.3.6 | QBM89918.1 | -
UF02328_X: long-chain-fatty-acid:CoA ligase (AMP-forming) (6.2.1.3) | ATP(4-) + coenzyme A(4-) + (9Z)-oleate => AMP(2-) + (9Z)-oleoyl-CoA + diphosphate(3-) | peroxisome | 6.2.1.3 | QBM86965.1 | -
UF00659_X: acyl-CoA oxidase (1.3.3.6) | dioxygen + (9Z)-oleoyl-CoA => (2E,9Z)-octadecadienoyl-CoA + hydrogen peroxide + 2 H+ | peroxisome | 1.3.3.6 | QBM89918.1 | -
UF02331_X: long-chain-fatty-acid:CoA ligase (AMP-forming) (6.2.1.3) | ATP(4-) + coenzyme A(4-) + decanoate => AMP(2-) + decanoyl-CoA + diphosphate(3-) | peroxisome | 6.2.1.3 | QBM86965.1 | -
UF00643_X: acyl-CoA oxidase (1.3.3.6) | decanoyl-CoA + dioxygen => (2E)-decenoyl-CoA + hydrogen peroxide | peroxisome | 1.3.3.6 | QBM89918.1 | -
UF02335_X: long-chain-fatty-acid:CoA ligase (AMP-forming) (6.2.1.3) | ATP(4-) + coenzyme A(4-) + dodecanoate => AMP(2-) + dodecanoyl-CoA + diphosphate(3-) | peroxisome | 6.2.1.3 | QBM86965.1 | -
UF00644_X: acyl-CoA oxidase (1.3.3.6) | dodecanoyl-CoA + dioxygen => (2E)-dodecenoyl-CoA + hydrogen peroxide + 2 H+ | peroxisome | 1.3.3.6 | QBM89918.1 | -
UF02336_X: long-chain-fatty-acid:CoA ligase (AMP-forming) (6.2.1.3) | ATP(4-) + coenzyme A(4-) + tridecanoate => AMP(2-) + diphosphate(3-) + tridecanoyl-CoA | peroxisome | 6.2.1.3 | QBM86965.1 | -
UF01575_X: acyl-CoA hydrolase (3.1.2.2|3.1.2.20) | tridecanoyl-CoA + water => tridecanoate + coenzyme A(4-) + H+ | peroxisome | 3.1.2.2, 3.1.2.20 | QBM88311.1 or QBM88310.1 | -
UF02337_X: long-chain-fatty-acid:CoA ligase (AMP-forming) (6.2.1.3) | ATP(4-) + coenzyme A(4-) + tetradecanoate => AMP(2-) + diphosphate(3-) + myristoyl-CoA(4-) | peroxisome | 6.2.1.3 | QBM86965.1 | -
UF00645_X: acyl-CoA oxidase (1.3.3.6) | dioxygen + myristoyl-CoA(4-) => hydrogen peroxide + (2E)-tetradecenoyl-CoA | peroxisome | 1.3.3.6 | QBM89918.1 | -
UF02339_X: long-chain-fatty-acid---CoA ligase (6.2.1.3) | ATP(4-) + coenzyme A(4-) + palmitate => AMP(2-) + palmitoyl-CoA(4-) + diphosphate(3-) | peroxisome | 6.2.1.3 | QBM86965.1 | -
UF00646_X: acyl-CoA oxidase (1.3.3.6) | dioxygen + palmitoyl-CoA(4-) => hydrogen peroxide + (2E)-hexadecenoyl-CoA | peroxisome | 1.3.3.6 | QBM89918.1 | -
UF02340_X: long-chain-fatty-acid---CoA ligase (6.2.1.3) | ATP(4-) + coenzyme A(4-) + (9Z)-hexadecenoate => AMP(2-) + (9Z)-palmitoleoyl-CoA + diphosphate(3-) | peroxisome | 6.2.1.3 | QBM86965.1 | -
UF00663_X: acyl-CoA oxidase (1.3.3.6) | (9Z)-palmitoleoyl-CoA + dioxygen => (2E,9Z)-hexadecadienoyl-CoA + hydrogen peroxide + 2 H+ | peroxisome | 1.3.3.6 | QBM89918.1 | -
UF02342_X: long-chain-fatty-acid---CoA ligase (6.2.1.3) | ATP(4-) + coenzyme A(4-) + stearate => AMP(2-) + diphosphate(3-) + stearoyl-CoA(4-) | peroxisome | 6.2.1.3 | QBM86965.1 | -
UF00647_X: acyl-CoA oxidase (1.3.3.6) | dioxygen + stearoyl-CoA(4-) => hydrogen peroxide + (2E)-octadecenoyl-CoA | peroxisome | 1.3.3.6 | QBM89918.1 | -
UF01585_X: stearoyl-CoA hydrolase (3.1.2.2|3.1.2.20) | water + stearoyl-CoA(4-) => coenzyme A(4-) + H+ + stearate | peroxisome | 3.1.2.2, 3.1.2.20 | QBM88311.1 or QBM88310.1 | -
UF02344_X: long-chain-fatty-acid---CoA ligase (6.2.1.3) | ATP(4-) + behenate + coenzyme A(4-) => AMP(2-) + behenoyl-CoA(4-) + diphosphate(3-) | peroxisome | 6.2.1.3 | QBM86965.1 | -
UF00641_X: acyl-CoA oxidase (1.3.3.6) | behenoyl-CoA(4-) + dioxygen => (2E)-docosenoyl-CoA + hydrogen peroxide | peroxisome | 1.3.3.6 | QBM89918.1 | -
UF02346_X: long-chain-fatty-acid---CoA ligase (6.2.1.3) | ATP(4-) + coenzyme A(4-) + cerotate => AMP(2-) + hexacosanoyl-CoA + diphosphate(3-) | peroxisome | 6.2.1.3 | QBM86965.1 | -
UF00648_X: acyl-CoA oxidase (1.3.3.6) | hexacosanoyl-CoA + dioxygen => hydrogen peroxide + (2E)-hexacosenoyl-CoA | peroxisome | 1.3.3.6 | QBM89918.1 | -
UF02348_X: long-chain-fatty-acid---CoA ligase (6.2.1.3) | ATP(4-) + coenzyme A(4-) + octanoate => AMP(2-) + octanoyl-CoA(4-) + diphosphate(3-) | peroxisome | 6.2.1.3 | QBM86965.1 | -
UF00656_X: acyl-CoA oxidase (1.3.3.6) | octanoyl-CoA(4-) + dioxygen => (2E)-octenoyl-CoA + hydrogen peroxide | peroxisome | 1.3.3.6 | QBM89918.1 | -
UF02318_X: long-chain-fatty-acid:CoA ligase (AMP-forming) (6.2.1.3) | (9Z)-myristoleate + ATP(4-) + coenzyme A(4-) => AMP(2-) + (9Z)-tetradecenoyl-CoA + diphosphate(3-) | peroxisome | 6.2.1.3 | QBM86965.1 | -
UF00628_X: acyl-CoA oxidase (1.3.3.6) | (9Z)-tetradecenoyl-CoA + dioxygen => (2E,9Z)-tetradecadienoyl-CoA + hydrogen peroxide + 2 H+ | peroxisome | 1.3.3.6 | QBM89918.1 | -
UF02332_X: long-chain-fatty-acid:CoA ligase (AMP-forming) (6.2.1.3) | (10E)-heptadecenoate + ATP(4-) + coenzyme A(4-) => (10E)-heptadecenoyl-CoA + AMP(2-) + diphosphate(3-) | peroxisome | 6.2.1.3 | QBM86965.1 | -
UF00632_X: acyl-CoA oxidase (1.3.3.6) | (10E)-heptadecenoyl-CoA + dioxygen => (2E,10E)-heptadecadienoyl-CoA + hydrogen peroxide | peroxisome | 1.3.3.6 | QBM89918.1 | -
UF02333_X: long-chain-fatty-acid:CoA ligase (AMP-forming) (6.2.1.3) | (10Z)-heptadecenoate + ATP(4-) + coenzyme A(4-) => (10Z)-heptadecenoyl-CoA + AMP(2-) + diphosphate(3-) | peroxisome | 6.2.1.3 | QBM86965.1 | -
UF00633_X: acyl-CoA oxidase (1.3.3.6) | (10Z)-heptadecenoyl-CoA + dioxygen => (2E,10Z)-heptadecadienoyl-CoA + hydrogen peroxide | peroxisome | 1.3.3.6 | QBM89918.1 | -
UF02341_X: long-chain-fatty-acid---CoA ligase (6.2.1.3) | heptadecanoate + ATP(4-) + coenzyme A(4-) => AMP(2-) + heptadecanoyl-CoA + diphosphate(3-) | peroxisome | 6.2.1.3 | QBM86965.1 | -
UF00655_X: acyl-CoA oxidase (1.3.3.6) | heptadecanoyl-CoA + dioxygen => (2E)-heptadecenoyl-CoA + hydrogen peroxide | peroxisome | 1.3.3.6 | QBM89918.1 | -
UF02343_X: long-chain-fatty-acid---CoA ligase (6.2.1.3) | arachidate + ATP(4-) + coenzyme A(4-) => AMP(2-) + icosanoyl-CoA(4-) + diphosphate(3-) | peroxisome | 6.2.1.3 | QBM86965.1 | -
UF00640_X: acyl-CoA oxidase (1.3.3.6) | icosanoyl-CoA(4-) + dioxygen => (2E)-icosenoyl-CoA + hydrogen peroxide | peroxisome | 1.3.3.6 | QBM89918.1 | -
UF02345_X: long-chain-fatty-acid---CoA ligase (6.2.1.3) | lignocerate + ATP(4-) + coenzyme A(4-) => AMP(2-) + diphosphate(3-) + tetracosanoyl-CoA | peroxisome | 6.2.1.3 | QBM86965.1 | -
UF00642_X: acyl-CoA oxidase (1.3.3.6) | dioxygen + tetracosanoyl-CoA => hydrogen peroxide + (2E)-tetracosenoyl-CoA | peroxisome | 1.3.3.6 | QBM89918.1 | -
UF02347_X: long-chain-fatty-acid---CoA ligase (6.2.1.3) | heptanoate + ATP(4-) + coenzyme A(4-) => AMP(2-) + heptanoyl-CoA + diphosphate(3-) | peroxisome | 6.2.1.3 | QBM86965.1 | -
UF00650_X: acyl-CoA oxidase (1.3.3.6) | heptanoyl-CoA + dioxygen => (2E)-heptenoyl-CoA + hydrogen peroxide + 2 H+ | peroxisome | 1.3.3.6 | QBM89918.1 | -
UF02349_X: long-chain-fatty-acid---CoA ligase (6.2.1.3) | nonanoate + ATP(4-) + coenzyme A(4-) => AMP(2-) + nonanoyl-CoA + diphosphate(3-) | peroxisome | 6.2.1.3 | QBM86965.1 | -
UF00651_X: acyl-CoA oxidase (1.3.3.6) | nonanoyl-CoA + dioxygen => (2E)-nonenoyl-CoA + hydrogen peroxide | peroxisome | 1.3.3.6 | QBM89918.1 | -
UF02876_X: (2.3.1.7) | L-carnitine + propionyl-CoA(4-) <=> O-propanoylcarnitine + coenzyme A(4-) | peroxisome | 2.3.1.7 | QBM88828.1 | -
UF00653_X: acyl-CoA oxidase (1.3.3.6) | dioxygen + tridecanoyl-CoA => (2E)-tridecenoyl-CoA + hydrogen peroxide + 2 H+ | peroxisome | 1.3.3.6 | QBM89918.1 | -
UF00584_X: 2.4-dienoyl-CoA reductase (NADPH) (1.3.1.34) | (2E,4Z,8Z)-tetradecatrienoyl-CoA + NADPH(4-) + H+ => (3E,8Z)-tetradecadienoyl-CoA + NADP(3-) | peroxisome | 1.3.1.34 | QBM87462.1 | -
UF00587_X: 2.4-dienoyl-CoA reductase (NADPH) (1.3.1.34) | (2E,4Z)-decadienoyl-CoA + NADPH(4-) + H+ => (3E)-decenoyl-CoA + NADP(3-) | peroxisome | 1.3.1.34 | QBM87462.1 | -
UF00590_X: 2.4-dienoyl-CoA reductase (NADPH) (1.3.1.34) | (2E,4Z)-dodecadienoyl-CoA + NADPH(4-) + 3 H+ => (3E)-dodecenoyl-CoA + NADP(3-) | peroxisome | 1.3.1.34 | QBM87462.1 | -
UF00592_X: 2.4-dienoyl-CoA reductase (NADPH) (1.3.1.34) | (2E,4Z)-octadienoyl-CoA + NADPH(4-) + H+ => (3E)-octenoyl-CoA + NADP(3-) | peroxisome | 1.3.1.34 | QBM87462.1 | -
UF00594_X: 2.4-dienoyl-CoA reductase (NADPH) (1.3.1.34) | (2E,4Z,8Z,11Z)-tetradecatetraenoyl-CoA + NADPH(4-) + H+ => (3E,8Z,11Z)-tetradecatrienoyl-CoA + NADP(3-) | peroxisome | 1.3.1.34 | QBM87462.1 | -
UF00598_X: 2.4-dienoyl-CoA reductase (NADPH) (1.3.1.34) | (2E,4Z)-tetradecadienoyl-CoA + NADPH(4-) + H+ => (3E)-tetradecenoyl-CoA + NADP(3-) | peroxisome | 1.3.1.34 | QBM87462.1 | -
UF00521_x: 4-Hydroxyphenylacetaldehyde:NADP+ oxidoreductase (1.2.1.5) | (4-hydroxyphenyl)acetate + 2 H+ + NADPH(4-) => (4-hydroxyphenyl)acetaldehyde + water + NADP(3-) | peroxisome | - | QBM88029.1 | -
UF00523_x: 4-Hydroxyphenylacetaldehyde:NAD+ oxidoreductase (1.2.1.5|1.2.1.29|1.2.1.53) | (4-hydroxyphenyl)acetaldehyde + water + NAD(1-) => (4-hydroxyphenyl)acetate + 2 H+ + NADH(2-) | peroxisome | - | QBM88029.1 | -
UF00005_x: alcohol dehydrogenase (1.1.1.-) | 4-hydroxybenzaldehyde + NADH(2-) + H+ => 4-hydroxybenzyl alcohol + NAD(1-) | peroxisome | - | - | -
UF00543_x: (1.2.3.-) | 4-hydroxybenzyl alcohol + dioxygen => 4-hydroxybenzaldehyde + hydrogen peroxide | peroxisome | - | - | -
UF00495_x: Acetaldehyde:NAD+ oxidoreductase (1.2.1.3|1.2.1.5) | acetaldehyde + water + NAD(1-) => acetate + 2 H+ + NADH(2-) | peroxisome | - | QBM88029.1 | -
UF00524_x: Phenylacetaldehyde:NAD+ oxidoreductase (1.2.1.5|1.2.1.39) | water + NAD(1-) + phenylacetaldehyde => 2 H+ + NADH(2-) + phenylacetate | peroxisome | - | QBM88029.1 | -
UF00522_x: Aldehyde:NADP+ oxidoreductase (1.2.1.5) | 2 H+ + NADPH(4-) + phenylacetate => water + NADP(3-) + phenylacetaldehyde | peroxisome | - | QBM88029.1 | -
UF00812_x: glutathione:NADP+ oxidoreductase (1.8.1.7) | oxidized glutathione + H+ + NADPH(4-) => 2 reduced glutathione + NADP(3-) | peroxisome | - | QBM88174.1 | -
UF00317_x: glutathione:hydrogen-peroxide oxidoreductase (1.11.1.9) | 2 reduced glutathione + hydrogen peroxide => oxidized glutathione + 2 water | peroxisome | - | QBM87822.1 or QBM87820.1 | -
UF00596_X: 2.4-dienoyl-CoA reductase (NADPH) (1.3.1.34) | (2E,4Z)-undecadienoyl-CoA + NADPH(4-) + H+ => (3E)-undecenoyl-CoA + NADP(3-) | peroxisome | 1.3.1.34 | QBM87462.1 | -
UF00620_X: acyl-CoA oxidase (1.3.3.6) | (5Z)-octenoyl-CoA + dioxygen => (2E,5Z)-octadienoyl-CoA + hydrogen peroxide | peroxisome | 1.3.3.6 | QBM89918.1 | -
UF00622_X: acyl-CoA oxidase (1.3.3.6) | (7Z,10Z)-hexadecadienoyl-CoA + dioxygen => (2E,7Z,10Z)-hexadecatrienoyl-CoA + hydrogen peroxide + 2 H+ | peroxisome | 1.3.3.6 | QBM89918.1 | -
UF00623_X: acyl-CoA oxidase (1.3.3.6) | (5Z,8Z)-tetradecadienoyl-CoA + dioxygen => (2E,5Z,8Z)-tetradecatrienoyl-CoA + hydrogen peroxide + 2 H+ | peroxisome | 1.3.3.6 | QBM89918.1 | -
UF00624_X: acyl-CoA oxidase (1.3.3.6) | (6Z)-dodecenoyl-CoA + dioxygen + 2 H+ => (2E,6Z)-dodecadienoyl-CoA + hydrogen peroxide | peroxisome | 1.3.3.6 | QBM89918.1 | -
UF00625_X: acyl-CoA oxidase (1.3.3.6) | (6Z,9Z)-dodecadienoyl-CoA + dioxygen + 2 H+ => (2E,6Z,9Z)-dodecatrienoyl-CoA + hydrogen peroxide | peroxisome | 1.3.3.6 | QBM89918.1 | -
UF00631_X: acyl-CoA oxidase (1.3.3.6) | (4Z)-decenoyl-CoA + dioxygen => (2E,4Z)-decadienoyl-CoA + hydrogen peroxide | peroxisome | 1.3.3.6 | QBM89918.1 | -
UF00636_X: acyl-CoA oxidase (1.3.3.6) | (5Z)-dodecenoyl-CoA + dioxygen => (2E,5Z)-dodecadienoyl-CoA + hydrogen peroxide + 2 H+ | peroxisome | 1.3.3.6 | QBM89918.1 | -
UF00639_X: acyl-CoA oxidase (1.3.3.6) | (7Z)-tetradecenoyl-CoA + 2 H+ + dioxygen => (2E,7Z)-tetradecadienoyl-CoA + hydrogen peroxide | peroxisome | 1.3.3.6 | QBM89918.1 | -
UF00657_X: acyl-CoA oxidase (1.3.3.6) | hexanoyl-CoA(4-) + dioxygen => (2E)-hexenoyl-CoA + hydrogen peroxide | peroxisome | 1.3.3.6 | QBM89918.1 | -
UF00658_X: acyl-CoA oxidase (1.3.3.6) | butyryl-CoA(4-) + dioxygen => (2E)-crotonoyl-CoA + hydrogen peroxide | peroxisome | 1.3.3.6 | QBM89918.1 | -
UF00660_X: acyl-CoA oxidase (1.3.3.6) | (7Z)-hexadecenoyl-CoA + dioxygen => (2E,7Z)-hexadecadienoyl-CoA + hydrogen peroxide + 2 H+ | peroxisome | 1.3.3.6 | QBM89918.1 | -
UF00661_X: acyl-CoA oxidase (1.3.3.6) | (5Z)-tetradecenoyl-CoA + dioxygen => (2E,5Z)-tetradecadienoyl-CoA + hydrogen peroxide + 2 H+ | peroxisome | 1.3.3.6 | QBM89918.1 | -
UF01026_R: acyl-[acyl-carrier-protein]:malonyl-[acyl-carrier-protein] C-acyltransferase (decarboxylating) (2.3.1.41) | malonyl-CoA(5-) + stearoyl-CoA(4-) + H+ => 3-oxo-icosanoyl-CoA(4-) + carbon dioxide + coenzyme A(4-) | endoplasmic reticulum | 2.3.1.41, 2.3.1.85, 2.3.1.86, 2.3.1.179, 2.3.1.- | QBM87649.1 or QBM86190.1 | -
UF01029_C: beta-ketoacyl-[acyl-carrier-protein] synthase I (2.3.1.41) | malonate-methylester-[acp] + malonyl-[acp] => holo-[acp] + 3-ketoglutarate-methylester-[acp] | cytosol | 2.3.1.41, 2.3.1.85, 2.3.1.86, 2.3.1.179, 2.3.1.- | QBM87649.1 or QBM86190.1 | -
UF01078_C: mannosyl transferase (2.4.1.-) | dolichyl D-mannosyl phosphate + H+ => dolichyl phosphate + (1->4)-beta-D-mannan | cytosol | 2.4.1.- | - | -
UF02409_C: artificial | 6.1736 (1->4)-beta-D-mannan => mannan 1 g | cytosol | - | - | -
BIOMASS: BIOMASS reaction | 0.253 (1->3)-beta-D-glucan 1 g [cytosol] + 0.048 ash 1 g [cytosol] + 60 ATP(4-) [cytosol] + 0.01 chitin 1 g [cytosol] + 0.005 DNA 1 g [cytosol] + 0.1 glycogen 1 g [cytosol] + 60 water [cytosol] + 0.07 mannan 1 g [cytosol] + 0.04 phospholipid 1 g [cytosol] + 0.4 protein [cytosol] + 0.058 RNA 1 g [cytosol] + 0.015 Trehalose 1 g [cytosol] + 0.001 sterol [endoplasmic reticulum] + 0.0001 ferricytochrome c [cytosol] + 0.0001 ferrocytochrome c [cytosol] + 0.0001 thiamine(+) triphosphate(4-) [cytosol] + 0.0001 riboflavin(1-) [cytosol] + 0.0001 biotinate [cytosol] + 0.0001 ubiquinone-6 [mitochondrion] + 0.0001 coenzyme A(4-) [cytosol] + 0.0001 (6S)-5,6,7,8-tetrahydrofolate [cytosol] => 60 ADP(3-) [cytosol] + biomass 1 gDCW [cytosol] + 60 H+ [cytosol] + 60 hydrogenphosphate [cytosol] | several | - | - | -
UF01093_C: (2.4.1.11) | water + UDP-D-glucose(2-) => Glycogen C6H10O5 + H+ + UDP(3-) | cytosol | 2.4.1.11 | QBM89187.1 | -
UF01092_C: (2.4.1.1) | Glycogen C6H10O5 + hydrogenphosphate => alpha-D-glucose 1-phosphate(2-) | cytosol | 2.4.1.1 | QBM87766.1 | -
UF01729_C: (3.2.1.3) | Glycogen C6H10O5 + water => alpha-D-glucose | cytosol | 3.2.1.3 | QBM86077.1 | -
UF01265_C: dATP:D-glucose 6-phosphotransferase (2.7.1.1) | dATP(4-) + alpha-D-glucose => dADP(3-) + alpha-D-glucose 6-phosphate(2-) + H+ | cytosol | 2.7.1.1 | QBM90772.1 | -
UF01713_C: glycosidase (3.2.1.-) | salicin + water <=> salicyl alcohol + alpha-D-glucose | cytosol | 3.2.1.- | - | -
UF02408_C: artificial | 5.5507 Glycogen C6H10O5 => glycogen 1 g | cytosol | - | - | -
UF01345_C: (2.7.1.40) | H+ + phosphonatoenolpyruvate + UDP(3-) => pyruvate + UTP(4-) | cytosol | 2.7.1.40 | QBM89922.1 | -
UF00309_C: (R)-2-hydroxyglutarate:pyruvate oxidoreductase [(R)-lactate-forming] (1.1.99.40) | 2-oxoglutarate + (R)-lactate <=> (R)-2-hydroxyglutarate + pyruvate | cytosol | 1.1.99.40 | QBM86948.1 | -
UF00242_C: (R)-2-hydroxyglutarate:NAD+ 2-oxidireductase (1.1.1.399) | (R)-2-hydroxyglutarate + NAD(1-) <=> 2-oxoglutarate + H+ + NADH(2-) | cytosol | 1.1.1.399 | QBM88772.1 | -
UF00307_C: (1.1.99.40) | 2-oxoglutarate + (S)-malate <=> (R)-2-hydroxyglutarate + oxaloacetate(2-) | cytosol | 1.1.99.40 | QBM86948.1 | -
UF00767_c: dihydrofolate:NAD+ oxidoreductase (1.5.1.3) | dihydrofolate(2-) + NAD(1-) <=> folate(2-) + H+ + NADH(2-) | cytosol | - | QBM85505.1 or QBM91109.1 | -
UF00768_c: dihydrofolate:NADP+ oxidoreductase (1.5.1.3) | folate(2-) + H+ + NADPH(4-) => dihydrofolate(2-) + NADP(3-) | cytosol | - | QBM85505.1 or QBM91109.1 | -
UF00772_c: 5.6.7.8-tetrahydrofolate:NADP+ oxidoreductase (1.5.1.3) | folate(2-) + 2 H+ + 2 NADPH(4-) => 2 NADP(3-) + (6S)-5,6,7,8-tetrahydrofolate | cytosol | - | QBM85505.1 or QBM91109.1 | -
UF00018_C: alcohol dehydrogenase (1.1.1.1) | 3-methylthiopropanal + H+ + NADH(2-) => methionol + NAD(1-) | cytosol | 1.1.1.1 | QBM89899.1 or QBM89762.1 | -
UF00087_C: L-histidinol:NAD+ oxidoreductase (1.1.1.23) | water + L-histidinol(1+) + 2 NAD(1-) => 3 H+ + L-histidine zwitterion + 2 NADH(2-) | cytosol | 1.1.1.23 | QBM86305.1 or QBM85731.1 or QBM88207.1 | -
UF00057_C: L-iditol:NAD+ 2-oxidoreductase (1.1.1.14) | L-iditol + NAD(1-) <=> H+ + NADH(2-) + L-sorbopyranose | cytosol | 1.1.1.14 | QBM89762.1 or QBM89899.1 | -
UF00464_C: (1.2.1.-) | veratric acid + NADH(2-) + H+ => veratraldehyde + NAD(1-) + water | cytosol | 1.2.1.- | - | -
UF00006_C: alcohol dehydrogenase (1.1.1.-) | veratraldehyde + NADPH(4-) + H+ => veratryl alcohol + NADP(3-) | cytosol | 1.1.1.- | - | -
UF01309_C: 2'-phosphotransferase (2.7.1.160) | hydrogenphosphate + NAD(1-) => ADP-D-ribose 1',2'-cyclic phosphate(3-) + nicotinamide + water | cytosol | 2.7.1.160 | QBM89825.1 | -
UF00492_c: 4-Aminobutyraldehyde:NAD+ oxidoreductase(1.2.1.3|1.2.1.19|1.2.1.-) | 4-ammoniobutanal + water + NAD(1-) => 4-aminobutanoate + 3 H+ + NADH(2-) | cytosol | - | QBM86051.1 | -
UF00003_C: alcohol dehydrogenase (1.1.1.-)_0_0_1_0_0_0_0_1_0_0_0_0_1_0_0_0_0_1_0_0_0_0_1_0_0 | 4-(1-hydroxyethyl)phenol + NAD(1-) => 4'-hydroxyacetophenone + H+ + NADH(2-) | cytosol | 1.1.1.- | - | -
UF00115_C: D-glucitol:NADP+ oxidoreductase (1.1.1.289) | H+ + NADPH(4-) + L-sorbopyranose => NADP(3-) + D-sorbitol | cytosol | 1.1.1.289 | QBM86305.1 or QBM85731.1 or QBM88207.1 | -
UF01282_C: ATP:D-fructose-6-phosphate 1-phosphotransferase (2.7.1.11) | beta-D-fructofuranose 6-phosphate(2-) + UTP(4-) => beta-D-fructofuranose 1,6-bisphosphate(4-) + H+ + UDP(3-) | cytosol | 2.7.1.11 | QBM90342.1 | -
UF01287_C: (2.7.1.11) | sedoheptulose 7-phosphate(2-) + UTP(4-) => H+ + sedoheptulose 1,7-bisphosphate(4-) + UDP(3-) | cytosol | 2.7.1.11 | QBM90342.1 | -
UF01409_C: Uridine triphosphate:AMP phosphotransferase  (2.7.4.10) | AMP(2-) + UTP(4-) => ADP(3-) + UDP(3-) | cytosol | 2.7.4.10 | QBM86655.1 | -
UF01422_C: (2.7.4.3) | UMP(2-) + UTP(4-) => 2 UDP(3-) | cytosol | 2.7.4.3 | QBM90712.1 | -
UF02414_C: artificial | 0.716 ATP(4-) + 0.697 CTP(4-) + 0.718 GTP(4-) + water + 3.064 H+ + 0.934 UTP(4-) => 3.064 diphosphate(3-) + RNA 1 g | cytosol | - | - | -
UF01094_C: Glycogen synthase (2.4.1.11) | water + UDP-D-glucose(2-) => (1,4-alpha-D-glucosyl)n + H+ + UDP(3-) | cytosol | 2.4.1.11 | QBM89187.1 | -
UF01104_C: (2.4.1.18) | (1,4-alpha-D-glucosyl)n => Glycogen C6H10O5 | cytosol | 2.4.1.18 | QBM88055.1 | -
UF01113_C: (2.4.2.-|4.1.3.-) | L-glutamine zwitterion + 5-[(5-phospho-1-deoxy-D-ribulos-1-ylimino)methylamino]-1-(5-phospho-beta-D-ribosyl)imidazole-4-carboxamide(4-) => 5-amino-1-(5-phospho-D-ribosyl)imidazole-4-carboxamide(2-) + D-erythro-1-(imidazol-4-yl)glycerol 3-phosphate(2-) + L-glutamate + H+ | cytosol | 2.4.2.-, 4.1.3.- | - | -
UF00991_c: N2-Acetyl-L-ornithine:L-glutamate N-acetyltransferase (2.3.1.35) | N(2)-acetyl-L-ornithine zwitterion + L-glutamate => N-acetyl-L-glutamate(2-) + L-ornithinium(1+) | cytosol | - | QBM86190.1 | -
UF01407_c: ATP:N-acetyl-L-glutamate 5-phosphotransferase (2.7.2.8) | N-acetyl-L-glutamate(2-) + ATP(4-) => N-acetyl-L-glutamyl 5-phosphate + ADP(3-) | cytosol | - | QBM89819.1 | -
UF00501_c: N-acetyl-L-glutamate-5-semialdehyde:NADP+ 5-oxidoreductase (phosphrylating) (1.2.1.38) | N-acetyl-L-glutamyl 5-phosphate + 2 H+ + NADPH(4-) => N-acetyl-L-glutamate 5-semialdehyde + NADP(3-) + hydrogenphosphate | cytosol | - | QBM88029.1 | -
UF01200_c: N2-Acetyl-L-ornithine:2-oxoglutarate aminotransferase (2.6.1.11) | N-acetyl-L-glutamate 5-semialdehyde + L-glutamate => N(2)-acetyl-L-ornithine zwitterion + 2-oxoglutarate + H+ | cytosol | - | QBM89466.1 | -
UF01160_C: geranylgeranyl-diphosphate:geranylgeranyl-diphosphate geranylgeranyltransferase (15-cis-phytoene forming) (2.5.1.32) | 2 geranylgeranyl diphosphate(3-) => 15-cis-phytoene + 2 diphosphate(3-) | cytosol | 2.5.1.32 | QBM89324.1 | -
UF01242_C: chorismate:L-glutamine aminotransferase (second step) (2.6.1.85) | 4-amino-4-deoxychorismate(1-) + water => chorismate(2-) + ammonium | cytosol | 2.6.1.85 | QBM89480.1 | -
UF01280_C: ATP:Sedoheptulose 7-phosphate 1-phosphotransferase (2.7.1.11) | CTP(4-) + sedoheptulose 7-phosphate(2-) => CDP(3-) + H+ + sedoheptulose 1,7-bisphosphate(4-) | cytosol | 2.7.1.11 | QBM90342.1 | -
UF01339_C: (3.6.1.5) | dATP(4-) + 2 water => dAMP(2-) + 2 H+ + 2 diphosphate(3-) | cytosol | 3.6.1.5 | QBM90410.1 | -
UF01425_C: adenylate kinase (2.7.4.3) | dAMP(2-) + dATP(4-) => 2 dADP(3-) | cytosol | 2.7.4.3 | QBM90712.1 | -
UF01483_M: (2.7.8.-) | CDP-diacylglycerol(2-) + phosphatidylglycerol(1-) => cardiolipin(2-) + CMP(2-) + H+ | mitochondrion | 2.7.8.- | - | -
UF02423_M: artificial | cardiolipin(2-) + 2 H+ => 1.3746 cardiolipin 1 g (monounsaturated) | mitochondrion | - | - | -
UF01410_m: ATP:CMP phosphotransferase (2.7.4.14|2.7.4.25) | ATP(4-) + CMP(2-) <=> ADP(3-) + CDP(3-) | mitochondrion | - | QBM86796.1 | -
UF02393_M: (7.2.2.19|7.1.2.2|7.1.2.1) | ADP(3-) + 3 H+ + hydrogenphosphate => ATP(4-) + water + 2 H+ | mitochondrion | 7.2.2.19, 7.1.2.2, 7.1.2.1, 3.6.3.14 | QBM86374.1 | -
UF02267_M: 3-hydroxypropionyl-CoA synthetase (6.2.1.-) | 3-hydroxypropionate + ATP(4-) + coenzyme A(4-) => 3-hydroxypropanoyl-CoA(4-) + ADP(3-) + hydrogenphosphate | mitochondrion | 6.2.1.- | - | -
UF01446_m: ATP:dUMP phosphotransferase (2.7.4.4|2.7.4.9) | ATP(4-) + dUMP(2-) <=> ADP(3-) + dUDP(3-) | mitochondrion | - | QBM90839.1 | -
UF01448_m: ATP:GDP phosphotransferase (2.7.4.6) | ATP(4-) + GDP(3-) <=> ADP(3-) + GTP(4-) | mitochondrion | - | QBM88221.1 | -
UF01451_m: ATP:CDP phosphotransferase (2.7.4.6) | ATP(4-) + CDP(3-) <=> ADP(3-) + CTP(4-) | mitochondrion | - | QBM88221.1 | -
UF01452_m: ATP:dTDP phosphotransferase (2.7.4.6) | ATP(4-) + dTDP(3-) <=> ADP(3-) + dTTP(4-) | mitochondrion | - | QBM88221.1 | -
UF01453_m: ATP:dGDP phosphotransferase (2.7.4.6) | ATP(4-) + dGDP(3-) <=> ADP(3-) + dGTP(4-) | mitochondrion | - | QBM88221.1 | -
UF01454_m: ATP:dUDP phosphotransferase (2.7.4.6) | ATP(4-) + dUDP(3-) <=> ADP(3-) + dUTP(4-) | mitochondrion | - | QBM88221.1 | -
UF01455_m: ATP:dCDP phosphotransferase (2.7.4.6) | ATP(4-) + dCDP(3-) <=> ADP(3-) + dCTP(4-) | mitochondrion | - | QBM88221.1 | -
UF01456_m: ATP:dADP phosphotransferase (2.7.4.6) | ATP(4-) + dADP(3-) <=> ADP(3-) + dATP(4-) | mitochondrion | - | QBM88221.1 | -
UF01457_m: ATP:IDP phosphotransferase (2.7.4.6) | ATP(4-) + IDP(3-) <=> ADP(3-) + ITP(4-) | mitochondrion | - | QBM88221.1 | -
UF01352_m: ITP:cytidine 5'-phosphotransferase (2.7.1.48) | cytidine + ITP(4-) => CMP(2-) + H+ + IDP(3-) | mitochondrion | - | QBM87314.1 | -
UF01643_m: cytidine-5'-monophosphate phosphohydrolase (3.1.3.5|3.1.3.91) | CMP(2-) + water => cytidine + hydrogenphosphate | mitochondrion | - | QBM86893.1 | -
UF01349_m: ATP:cytidine 5'-phosphotransferase (2.7.1.48) | ATP(4-) + cytidine => ADP(3-) + CMP(2-) + H+ | mitochondrion | - | QBM87314.1 | -
UF01350_m: GTP:cytidine 5'-phosphotransferase (2.7.1.48) | cytidine + GTP(4-) => CMP(2-) + GDP(3-) + H+ | mitochondrion | - | QBM87314.1 | -
UF01351_m: dATP:cytidine 5'-phosphotransferase (2.7.1.48) | cytidine + dATP(4-) => CMP(2-) + dADP(3-) + H+ | mitochondrion | - | QBM87314.1 | -
UF01355_m: dCTP:cytidine 5'-phosphotransferase (2.7.1.48) | cytidine + dCTP(4-) => CMP(2-) + dCDP(3-) + H+ | mitochondrion | - | QBM87314.1 | -
UF01359_m: UTP:cytidine 5'-phosphotransferase (2.7.1.48) | cytidine + UTP(4-) => CMP(2-) + H+ + UDP(3-) | mitochondrion | - | QBM87314.1 | -
UF01362_m: dUTP:cytidine 5'-phosphotransferase (2.7.1.48) | cytidine + dUTP(4-) => CMP(2-) + dUDP(3-) + H+ | mitochondrion | - | QBM87314.1 | -
UF01365_m: dUTP:uridine 5'-phosphotransferase (2.7.1.48) | dUTP(4-) + uridine <=> dUDP(3-) + H+ + UMP(2-) | mitochondrion | - | QBM87314.1 | -
UF01363_m: dGTP:cytidine 5'-phosphotransferase (2.7.1.48) | cytidine + dGTP(4-) => CMP(2-) + dGDP(3-) + H+ | mitochondrion | - | QBM87314.1 | -